1283.980 (emmamglass/PATHGENN): Selenocompound metabolism
Organism: Staphylococcus haemolyticus
6 reactions and 24 genes.
The model file names no subsystems; reactions are grouped by the subsystem or pathway that their identifiers have in BiGG, VMH, KEGG or MetaCyc, so a group may be only a fragment of its pathway.
Identifiers like run:DR864_19455 are KEGG genes, often of other species, which seem to stand in for this genome's matching genes.

- Selenate + ATP <=> Adenylylselenate + PPi in the cytosol. ATP:selenate adenylyltransferase (EC 2.7.7.4), encoded by run:DR864_19455 or sha:SH0419 or aoz:HUE56_19560 or aar:Acear_2132 or bsym:CIT39_26695 or aeh:Mlg_1260 or aol:S58_11700.
- Selenite + 3 NADPH + 4 H+ <=> Selenide + 3 H2O + 3 NADP in the cytosol. Hydrogen selenide:NADP+ oxidoreductase (EC 1.8.1.-, 1.8.1.9), encoded by sphz:E3D81_00260 or tsm:ASU32_13775 or elm:ELI_0642 or sha:SH2125 or sha:SH1432 or taci:TDSAC_0959 or mgi:Mflv_3670 or rpa:RPA3954 or nmk:CHR53_22180.
- Methylselenic acid + 2 NADPH + 3 H+ <=> Methaneselenol + 2 H2O + 2 NADP in the cytosol. methaneselenol:NADP+ oxidoreductase (EC 1.8.1.9), encoded by sphz:E3D81_00260 or tsm:ASU32_13775 or elm:ELI_0642 or sha:SH2125 or sha:SH1432 or taci:TDSAC_0959 or mgi:Mflv_3670 or rpa:RPA3954 or nmk:CHR53_22180.
- Selenocysteine + O-Phosphorylhomoserine <=> Phosphate + Selenocystathionine in the cytosol. O-phosphorylhomoserine phosphate-lyase (adding selenocysteine) (EC 2.5.1.48), encoded by sha:SH2635.
- Selenocystathionine + H2O <=> Selenohomocysteine + NH3 + Pyruvate in the cytosol. Selenocystathionine L-homocysteine-lyase (deaminating) (EC 4.4.1.8), encoded by sha:SH2636 or tta:Theth_1508 or shh:ShL2_00144.
- 5-Methyltetrahydropteroyltri-L-glutamate + Selenohomocysteine <=> Tetrahydropteroyltri-L-glutamate + Selenomethionine in the cytosol. 5-methyltetrahydropteroyltri-L-glutamate:L-selenohomocysteine Se-methyltransferase (EC 2.1.1.13, 2.1.1.14), encoded by daa:AKL17_2636 or sha:SH2638 or sagr:SAIL_20510 or shh:ShL2_02072.

Genes: run:DR864_19455, sha:SH0419, aoz:HUE56_19560, aar:Acear_2132, bsym:CIT39_26695, aeh:Mlg_1260, aol:S58_11700, sphz:E3D81_00260, tsm:ASU32_13775, elm:ELI_0642, sha:SH2125, sha:SH1432, taci:TDSAC_0959, mgi:Mflv_3670, rpa:RPA3954, nmk:CHR53_22180, sha:SH2636, tta:Theth_1508, shh:ShL2_00144, sha:SH2635, daa:AKL17_2636, sha:SH2638, sagr:SAIL_20510, shh:ShL2_02072